# Ribosome - Acinetobacter sp. NCu2D-2
KEGG pathway aciu03010
Organism: Acinetobacter sp. NCu2D-2 (Prokaryotes > Bacteria > other Gammaproteobacteria > Acinetobacter)
Derived from the reference map by orthology, which does not show that the pathway is active here.
Class: Genetic Information Processing > Translation

Genes
- A3K93_07025: 30S ribosomal protein S1 [K02945]
- A3K93_07860: 30S ribosomal protein S2 [K02967]
- A3K93_10515: 30S ribosomal protein S3 [K02982]
- A3K93_10425: 30S ribosomal protein S4 [K02986]
- A3K93_10460: 30S ribosomal protein S5 [K02988]
- A3K93_06785: 30S ribosomal protein S6 [K02990]
- A3K93_02600: 30S ribosomal protein S7 [K02992]
- A3K93_10475: 30S ribosomal protein S8 [K02994]
- A3K93_09680: 30S ribosomal protein S9 [K02996]
- A3K93_10550: 30S ribosomal protein S10 [K02946]
- A3K93_10430: 30S ribosomal protein S11 [K02948]
- A3K93_02595: 30S ribosomal protein S12 [K02950]
- A3K93_10435: 30S ribosomal protein S13 [K02952]
- A3K93_10480: 30S ribosomal protein S14 [K02954]
- A3K93_01020: 30S ribosomal protein S15 [K02956]
- A3K93_10915: 30S ribosomal protein S16 [K02959]
- A3K93_10500: 30S ribosomal protein S17 [K02961]
- A3K93_06790: 30S ribosomal protein S18 [K02963]
- A3K93_10525: 30S ribosomal protein S19 [K02965]
- A3K93_05340: 30S ribosomal protein S20 [K02968]
- A3K93_04675: 30S ribosomal protein S21 [K02970]
- A3K93_00820: 50S ribosomal protein L1 [K02863]
- A3K93_10530: 50S ribosomal protein L2 [K02886]
- A3K93_10545: 50S ribosomal protein L3 [K02906]
- A3K93_10540: 50S ribosomal protein L4 [K02926]
- A3K93_10485: 50S ribosomal protein L5 [K02931]
- A3K93_10470: 50S ribosomal protein L6 [K02933]
- A3K93_00830: 50S ribosomal protein L7/L12 [K02935]
- A3K93_06795: 50S ribosomal protein L9 [K02939]
- A3K93_00825: 50S ribosomal protein L10 [K02864]
- A3K93_00815: 50S ribosomal protein L11 [K02867]
- A3K93_09675: 50S ribosomal protein L13 [K02871]
- A3K93_10495: 50S ribosomal protein L14 [K02874]
- A3K93_10450: 50S ribosomal protein L15 [K02876]
- A3K93_10510: 50S ribosomal protein L16 [K02878]
- A3K93_10415: 50S ribosomal protein L17 [K02879]
- A3K93_10465: 50S ribosomal protein L18 [K02881]
- A3K93_10900: 50S ribosomal protein L19 [K02884]
- A3K93_09865: 50S ribosomal protein L20 [K02887]
- A3K93_08850: 50S ribosomal protein L21 [K02888]
- A3K93_10520: 50S ribosomal protein L22 [K02890]
- A3K93_10535: 50S ribosomal protein L23 [K02892]
- A3K93_10490: 50S ribosomal protein L24 [K02895]
- A3K93_08730: 50S ribosomal protein L25 [K02897]
- A3K93_08845: 50S ribosomal protein L27 [K02899]
- A3K93_01510: 50S ribosomal protein L28 [K02902]
- A3K93_10505: 50S ribosomal protein L29 [K02904]
- A3K93_10455: 50S ribosomal protein L30 [K02907]
- A3K93_10745: 50S ribosomal protein L31 [K02909]
- A3K93_04440: 50S ribosomal protein L31 [K02909]
- A3K93_02530: 50S ribosomal protein L32 [K02911]
- A3K93_01505: 50S ribosomal protein L33 [K02913]
- A3K93_12680: 50S ribosomal protein L34 [K02914]
- A3K93_09870: 50S ribosomal protein L35 [K02916]
- A3K93_10440: 50S ribosomal protein L36 [K02919]
- A3K93_06315: 16S ribosomal RNA [K01977]
- A3K93_12820: 16S ribosomal RNA [K01977]
- A3K93_09740: 16S ribosomal RNA [K01977]
- A3K93_02220: 16S ribosomal RNA [K01977]
- A3K93_12575: 16S ribosomal RNA [K01977]
- A3K93_10190: 16S ribosomal RNA [K01977]
- A3K93_11820: 16S ribosomal RNA [K01977]
- A3K93_06300: 23S ribosomal RNA [K01980]
- A3K93_10175: 23S ribosomal RNA [K01980]
- A3K93_02235: 23S ribosomal RNA [K01980]
- A3K93_11805: 23S ribosomal RNA [K01980]
- A3K93_12835: 23S ribosomal RNA [K01980]
- A3K93_12560: 23S ribosomal RNA [K01980]
- A3K93_09725: 23S ribosomal RNA [K01980]
- rrf (A3K93_02240): 5S ribosomal RNA [K01985]
- rrf (A3K93_06295): 5S ribosomal RNA [K01985]
- rrf (A3K93_12840): 5S ribosomal RNA [K01985]
- rrf (A3K93_10170): 5S ribosomal RNA [K01985]
- rrf (A3K93_11800): 5S ribosomal RNA [K01985]
- rrf (A3K93_09720): 5S ribosomal RNA [K01985]
- rrf (A3K93_12555): 5S ribosomal RNA [K01985]
